1685.10 (emmamglass/ProbioticsAndWomensHealth): Reactions with no subsystem
Organism: Bifidobacterium breve
99 reactions and 83 genes.
Gene identifiers with a prefix, such as stes:MG068_09180, appear to be sequence matches in KEGG and can belong to other species.

1. UDP-glucose:ditrans,octacis-undecaprenyl-phosphate glucose phosphotransferase, EC 2.7.8.31
   (2Z,6Z,10Z,14Z,18Z,22Z,26Z,30Z,34E,38E)-3,7,11,15,19,23,27,31,35,39,43-undecamethyltetratetraconta-2,6,10,14,18,22,26,30,34,38,42-undecaen-1-yl phosphate + UDP-glucose <=> alpha-D-Glucopyranosyl-diphospho-ditrans,octacis-undecaprenol + UMP  (cytosol)
   Genes: stes:MG068_09180

2. Aconitate Hydratase, Glyoxysome, EC 4.2.1.3
   Citrate <=> Isocitrate  (cytosol)
   Genes: bbrc:B7019_1292

3. N-Acetylmuramoyl-Ala amidohydrolase, EC 3.5.1.28
   N-Acetylmuramoyl-Ala + H2O <=> N-Acetyl-D-muramoate + L-Alanine  (cytosol)
   Genes: nal:B005_2117 or bsca:BBSC_0437 or dpm:FNV33_04275 or has:Halsa_1320 or cth:Cthe_0605 or lagl:BEN83_03485 or bks:BBKW_1259 or air:NCTC12972_02170

4. Protein biosynthesis
   0.5 L-Alanine + 0.25 L-Arginine + 0.5 L-Asparagine + 0.5 L-Aspartate + 0.05 L-Cysteine + 0.25 L-Glutamine + 0.5 L-Glutamate + 0.5 Glycine + 0.05 L-Histidine + 0.5 L-Isoleucine + 0.5 L-Leucine + 0.5 L-Lysine + 0.25 L-Methionine + 0.5 L-Phenylalanine + 0.25 L-Proline + 0.5 L-Serine + 0.5 L-Threonine + 0.05 L-Tryptophan + 0.25 L-Tyrosine + 0.5 L-Valine + H2O + 20 ATP => Protein biosynthesis + 20 ADP + 20 Phosphate  (cytosol)

5. Biomass Reaction
   0.4 Protein biosynthesis + 0.15 RNA transcription + 0.05 DNA replication + 0.05 Lipid + 0.2 Cell Wall polymer + 0.2 Cofactor Pool + 20 H2O + 20 ATP => Biomass + 20 ADP + 20 Phosphate  (cytosol)

6. Os03g0599800 protein, EC 5.4.99.30
   UDP-L-arabinofuranose <=> UDP-L-arabinose  (cytosol)
   Genes: bbrc:B7019_1956 or lacy:A4V08_23345

7. 3'(2'),5'-BISPHOSPHATE-NUCLEOTIDASE-RXN, EC 3.1.3.7
   Adenosine 3-5-bisphosphate + H2O => Phosphate + AMP  (cytosol)
   Genes: dal:Dalk_2742 or kst:KSMBR1_2007 or bbru:Bbr_0649

8. 4-(phosphonooxy)threonine:NAD oxidoreductase, EC 1.1.1.262
   NAD + 4-(Phosphonooxy)-threonine => NADH + CO2 + 3-Amino-2-oxopropyl phosphate  (cytosol)
   Genes: rhj:HZY79_12550

9. Pled, EC 2.7.7.65
   2 GTP <=> cdiGMP + 2 PPi + 2 H+  (cytosol)
   Genes: pcay:FRD00_28285 or mbu:Mbur_1899 or tjr:TherJR_1765 or rhm:B5V46_11090 or hoh:Hoch_0219 or azl:AZL_018680 or cpaf:C6V80_04745 or fer:FNB15_15710 or age:AA314_03052 or mai:MICA_2186 or orm:HTY61_05640 or rhp:LPB142_11775

10. Phosphodiesterase (Misleading), EC 3.1.4.52
   H2O + cdiGMP <=> 5'-Phosphoguanylyl(3'->5')guanosine + H+  (cytosol)
   Genes: vas:GT360_09370

11. (S)-2-Acetolactate pyruvate-lyase (carboxylating), EC 2.2.1.6
   2-Hydroxyethyl-ThPP + Pyruvate <=> TPP + (2S)-2-hydroxy-2-methyl-3-oxobutanoate  (cytosol)
   Genes: bbv:HMPREF9228_0403 or bbru:Bbr_0391

12. (S)-2-Aceto-2-hydroxybutanoate pyruvate-lyase (carboxylating), EC 2.2.1.6
   2-Oxobutyrate + 2-Hydroxyethyl-ThPP <=> TPP + 2-Aceto-2-hydroxybutanoate  (cytosol)
   Genes: bbv:HMPREF9228_0403 or bbru:Bbr_0391

13. 2-Acetolactate pyruvate-lyase (carboxylating), EC 2.2.1.6
   Pyruvate + 2-Hydroxyethyl-ThPP <=> TPP + ALCTT  (cytosol)
   Genes: bbv:HMPREF9228_0403 or bbru:Bbr_0391

14. NADH:(quinone-acceptor) oxidoreductase, EC 1.6.5.2
   Vitamin K + NADH + H+ <=> Reduced Vitamin K + NAD  (cytosol)
   Genes: rsp:RSP_3025

15. Cyanoglycoside glucohydrolase, EC 3.2.1.21
   Cyanoglycoside + H2O <=> Cyanohydrin + D-Glucose  (cytosol)
   Genes: noa:BKM31_32915 or bbv:HMPREF9228_1715 or bbrn:B2258_1421 or bbrn:B2258_1913 or bbrn:B2258_1415 or now:GBF35_11770

16. B-Galactosidase, EC 3.2.1.108, 3.2.1.23
   Galactose + D-Glucose => LACT + H2O  (cytosol)
   Genes: fmg:HYN48_03960 or bbre:B12L_0010 or hyz:AXW84_20265 or alus:STSP2_02529 or bbrc:B7019_1720

17. Acylphosphatase, EC 3.6.1.7
   1,3-Bisphospho-D-glycerate + H2O => 3-Phosphoglycerate + Phosphate + H+  (cytosol)
   Genes: bbv:HMPREF9228_0582

18. ATP:adenylylsulfate 3'-phosphotransferase, EC 2.7.1.25
   Adenylylselenate + ATP <=> 3'-Phosphoadenylylselenate + ADP + H+  (cytosol)
   Genes: dvn:HQ394_03370 or ccl:Clocl_3417 or bsym:CIT39_26695 or dex:HWD60_19045

19. 2-dehydro-L-idonate:NADP+ 5-oxidoreductase, EC 1.1.1.274
   2-Dehydro-D-galactonate + NADP <=> 2,5-diketo-D-gluconate + NADPH + H+  (cytosol)
   Genes: nca:Noca_2688 or bbv:HMPREF9228_0441 or bbre:B12L_1241 or cart:PA27867_2723

20. Acetaldehyde oxime hydro-lyase, EC 4.99.1.5
   Aldoxime <=> R-CN + H2O  (cytosol)
   Genes: noh:G5V57_16060

21. tRNA-guanine:queuine tRNA-ribosyltransferase, EC 2.4.2.29
   Base Q + tRNA guanine <=> tRNA queuine + Guanine  (cytosol)
   Genes: bbrv:B689b_0077

22. Monocarboxylic acid amide amidohydrolase, EC 3.5.1.4
   Monocarboxylic acid amide + H2O <=> Carboxylic acid + NH3  (cytosol)
   Genes: lagg:B0E33_10030

23. L-Serine hydro-lyase (adding homocysteine), EC 4.2.1.22
   L-Serine + Selenohomocysteine <=> H2O + Selenocystathionine  (cytosol)
   Genes: bbre:B12L_0456

24. Nicotinate Nucleotide Pyrophosphate Phosphoribosyltransferase Carboxylating
   3 Quinolinate + H+ + 5 PRPP => 13 CO + 6 PPi + 3 Nicotinate ribonucleotide  (cytosol)
   Genes: blj:BLD_0243

25. dTDPglucose 4-epimerase, EC 5.1.3.2
   dTDPglucose <=> dTDP-galactose  (cytosol)
   Genes: bbv:HMPREF9228_1636 or con:TQ29_09885

26. biotin carboxylase, EC 6.3.4.14
   ATP + H2CO3 + Holo-[carboxylase] <=> Carboxybiotin-carboxyl-carrier protein + ADP + Phosphate + H+  (cytosol)
   Genes: bbre:B12L_1651

27. 2-Propyn-1-al:NAD+ oxidoreductase, EC 1.2.1.3
   2-Propyn-1-al + H2O + NAD <=> Propynoate + NADH + 2 H+  (cytosol)
   Genes: bbrv:B689b_0577

28. ATP:N-acetyl-D-hexosamine 1-phosphotransferase, EC 2.7.1.162
   N-Acetyl-D-hexosamine + ATP <=> 2-acetamido-2-deoxy-1-O-phosphonato-alpha-D-glucopyranose + ADP + H+  (cytosol)
   Genes: bbrv:B689b_1615

29. ATP:N-acetyl-D-glucosamine 1-phosphotransferase, EC 2.7.1.162
   ATP + N-Acetyl-beta-D-glucosamine <=> ADP + H+ + 2-acetamido-2-deoxy-1-O-phosphonato-alpha-D-glucopyranose  (cytosol)
   Genes: cgrn:4412665_01849 or mro:MROS_1678

30. CTP:tRNA cytidylyltransferase, EC 2.7.7.72
   tRNA with a 3' cytidine + CTP <=> tRNA with a 3' CC + PPi + H+  (cytosol)
   Genes: rte:GSU10_07420 or chu:CHU_2535

31. ATP:tRNA adenylyltransferase, EC 2.7.7.72
   tRNA with a 3' CC + ATP <=> tRNA with a 3' CCA end + PPi + H+  (cytosol)
   Genes: rte:GSU10_07420 or chu:CHU_2535

32. R05617_c
   14 Farnesylfarnesylgeraniol + 37 1-4-Dihydroxy-2-naphthoate <=> 27 CO2 + 14 PPi + 135 H+ + 47 2dmmq7  (cytosol)
   Genes: bbrc:B7019_1744

33. Glucose 6-Phosphate Dehydrogenase (G6P-A), EC 1.1.1.49
   NADP + 6-O-phosphonato-alpha-D-glucopyranose <=> NADPH + H+ + 6-phospho-D-glucono-1-5-lactone  (cytosol)
   Genes: bbrn:B2258_0215

34. Melibiose Galactohydrolase (Glc-A)
   H2O + Melibiose <=> Galactose + ALPHA-D-GLUCOSE  (cytosol)
   Genes: bbrc:B7019_2060

35. glutathione-disulfide reductase, EC 1.8.1.7
   NADH + H+ + Oxidized glutathione <=> NAD + 2 GSH  (cytosol)
   Genes: llm:llmg_2331

36. Histidinol dehydrogenase, EC 1.1.1.23
   H2O + 2 NAD + L-Histidinol <=> 2 NADH + 3 H+ + L-Histidine  (cytosol)
   Genes: bbrd:BBBR_1346

37. rxn03282, EC 1.1.1.1
   5beta-Cholestane-3alpha,7alpha,26-triol + NAD <=> NADH + H+ + 3alpha,7alpha-Dihydroxy-5beta-cholestan-26-al  (cytosol)
   Genes: blo:BL1090

38. 3alpha,7alpha-Dihydroxy-5beta-cholestan-26-al:NAD+ oxidoreductase, EC 1.2.1.3
   3alpha,7alpha-Dihydroxy-5beta-cholestan-26-al + H2O + NAD <=> 3alpha,7alpha-Dihydroxy-5beta-cholestanate + NADH + 2 H+  (cytosol)
   Genes: bbrv:B689b_0577

39. 4-Carboxy-4-hydroxy-2-oxoadipate hydro-lyase, EC 4.2.1.80
   4-Carboxy-4-hydroxy-2-oxoadipate <=> 4-Carboxy-2-oxo-3-hexenedioate + H2O  (cytosol)
   Genes: ebw:BWG_0239

40. (FeFe)-hydrogenase, EC 1.12.7.2, 1.12.99.-
   2 H+ + 2 Reducedferredoxin <=> 2 Oxidizedferredoxin + H2  (cytosol)
   Genes: nth:Nther_0884

41. E 4 Hydroxy 3 Methylbut 2 En 1 Yl Diphosphate Oxidized Ferredoxin Oxidoreductase Hydrating
   10 H+ + 5 2-C-methyl-D-erythritol2-4-cyclodiphosphate + 2 Reducedferredoxin <=> 5 H2O + 5 1-Hydroxy-2-methyl-2-butenyl 4-diphosphate + 2 Oxidizedferredoxin  (cytosol)

42. Phenylacetyl-CoA oxygenase/reductase
   O2 + Phenylacetyl-CoA + H2 <=> 1,2-Dihydroxy-1,2-dihydrophenylacetyl-CoA  (cytosol)

43. 1,2-Dihydroxy-1,2-dihydrophenylacetyl-CoA Hydratase/Isomerase/Ketothiolase complex
   1,2-Dihydroxy-1,2-dihydrophenylacetyl-CoA + 2 H2O + CoA <=> (3S)-3-Hydroxyadipyl-CoA + Acetyl-CoA + H+ + H2  (cytosol)

44. acetyl-CoA:phosphinothricin N-acetyltransferase, EC 2.3.1.183
   L-2-Amino-4-(hydroxymethylphosphinyl)butanoate + Acetyl-CoA <=> N-Acetylphinothricin + CoA + H+  (cytosol)
   Genes: strc:AA958_19955

45. Cofactor Pool
   0.005 Mn2+ + 0.005 Fe2+ + 0.005 K+ + 0.005 BIOT + 0.005 PAN + 0.005 Pyridoxol + 0.005 Folate + 0.005 Nicotinamide + 0.005 ABEE + 0.005 Riboflavin + 0.005 Thiamin + 0.005 Co2+ + 0.005 Mg + 0.005 Na+ + 0.005 Ca2+ + 0.005 Cl- + 0.005 Acetyl-CoA + 0.0005 CoA + 0.0005 FAD + 0.005 NAD + 0.005 NADH + 0.005 NADP + 0.005 NADPH + 0.005 ATP + 0.005 ADP + 0.5 Phosphate + 0.005 PPi + 0.005 GTP + 0.005 GDP => Cofactor Pool  (cytosol)

46. nitrogenase
   32 H2O + 32 ATP + N2 + 8 ferredoxin (reduced) 2[4Fe-4S] <=> 32 ADP + 32 Phosphate + 2 NH3 + 22 H+ + H2 + 8 ferredoxin (oxidized) 2[4Fe-4S]  (cytosol)

47. rxn41598_c, EC 1.18.6.2
   40 H2O + 40 ATP + N2 + 12 Reduced-ferredoxins <=> 40 ADP + 40 Phosphate + 2 NH3 + 26 H+ + 3 H2 + 12 Oxidized-ferredoxins  (cytosol)

48. indolepyruvate ferredoxin oxidoreductase (phenylpyvurate)
   2 ferredoxin (oxidized) 2[4Fe-4S] + CoA + Phenylpyruvate <=> 2 ferredoxin (reduced) 2[4Fe-4S] + CO2 + H+ + Phenylacetyl-CoA  (cytosol)

49. Atp:L-Selenomethione S-Adenosyltransferase, EC 2.5.1.6
   Selenomethionine + H2O + ATP <=> Se-Adenosylselenomethionine + Phosphate + PPi + H+  (cytosol)
   Genes: bbru:Bbr_1399

50. Dihydrolipoamide Dehydrogenase, EC 1.8.1.4
   Dihydrolipoamide + NAD <=> Lipoamide + NADH + H+  (cytosol)
   Genes: bbrc:B7019_0645

51. Glycodeoxycholate amidohydrolase, EC 3.5.1.24
   Glycodeoxycholate + H2O <=> Deoxycholate + Glycine  (cytosol)
   Genes: bbv:HMPREF9228_0895

52. Taurodeoxycholate amidohydrolase, EC 3.5.1.24
   Taurodeoxycholate + H2O <=> Taurine + Deoxycholate  (cytosol)
   Genes: bbv:HMPREF9228_0895

53. Deoxycytidine kinase, EC 2.7.1.74
   dGTP + Deoxycytidine <=> ADP + H+ + dCMP  (cytosol)

54. Phosphatidylglycerol synthase (n-C16:0), EC 2.7.8.5
   CDP-1,2-dihexadecanoylglycerol + Glycerol-3-phosphate <=> Phosphatidylglycerophosphate dihexadecanoyl + CMP  (cytosol)

55. Lipid composition
   0.005 Diglucosyl-1,2 dipalmitoylglycerol + 0.005 Phosphatidylglycerophosphate ditetradecanoyl + 0.005 Phosphatidylglycerophosphate dihexadecanoyl + 0.005 Phosphatidylglycerol dioctadecanoyl + 0.005 Diglucosyl-1,2 dimyristoylglycerol + 0.005 Monoglucosyl-1,2 dipalmitoylglycerol + 0.005 Monoglucosyl-1,2 dimyristoylglycerol => Lipid  (cytosol)

56. Teichoic acid biosynthesis
   N-Acetyl-beta-D-mannosaminyl-1,4-N-acetyl-D- glucosaminyldiphosphoundecaprenol + CDPglycerol => CMP + Teichoic acid  (cytosol)

57. Gram positive cell wall biosynthesis
   0.05 Teichoic acid + 1.5 generic peptidoglycan (mass) => Cell Wall polymer  (cytosol)

58. Protoporphyrinogen oxidase, EC 1.3.3.4
   3 O2 + 6 H+ + ProtoporphyrinogenIX <=> 6 H2O + Protoporphyrin  (cytosol)

59. protoporphyrinogen oxidase anaerobic
   ProtoporphyrinogenIX <=> 6 H+ + Protoporphyrin  (cytosol)

60. protoporphyrinogen oxidase (anaerobic), EC 1.3.3.4
   3 Fumarate + ProtoporphyrinogenIX <=> 3 Succinate + Protoporphyrin  (cytosol)

61. alcohol dehydrogenase [NAD(P)+], EC 1.1.1.71
   Fenchyl alcohol + NAD + H+ <=> (R)-(+)-Citronellal + NADH  (cytosol)

62. Aldehyde Dehydrogenase [Nad(P)+], EC 1.2.1.5
   H2O + NAD + (R)-(+)-Citronellal <=> Decanoate + NADH  (cytosol)

63. CDP-Diacylglycerol pyrophostatase (n-C14:0), EC 3.6.1.26
   CDP-1,2-ditetradecanoylglycerol + H2O <=> CMP + H+ + 1,2-ditetradecanoyl-sn-glycerol 3-phosphate  (cytosol)

64. 1-tetradecanoyl-sn-glycerol 3-phosphate O-acyltransferase (n-C14:0), EC 2.3.1.51
   1-tetradecanoyl-sn-glycerol 3-phosphate + H+ + Myristoyl-ACP <=> 1,2-ditetradecanoyl-sn-glycerol 3-phosphate + ACP  (cytosol)

65. 1-hexadecanoyl-sn-glycerol 3-phosphate O-acyltransferase (n-C16:0), EC 2.3.1.51
   1-hexadecanoyl-sn-glycerol 3-phosphate + Palmitoyl-ACP + H+ <=> 1,2-dihexadecanoyl-sn-glycerol 3-phosphate + ACP  (cytosol)

66. 1-octadecanoyl-sn-glycerol 3-phosphate O-acyltransferase (n-C18:0), EC 2.3.1.51
   1-octadecanoyl-sn-glycerol 3-phosphate + Octadecanoyl-ACP + 2 H+ <=> 1,2-dioctadecanoyl-sn-glycerol 3-phosphate + ACP  (cytosol)

67. glycerol-3-phosphate acyltransferase (C14:0), EC 2.3.1.15
   Glycerol-3-phosphate + Myristoyl-ACP <=> ACP + 1-tetradecanoyl-sn-glycerol 3-phosphate  (cytosol)

68. Fatty Acid Biosynthesis (N-C18:0)
   16 NADPH + 15 H+ + Acetoacetyl-ACP + 7 Malonyl-acyl-carrierprotein- <=> 8 H2O + 16 NADP + 7 CO2 + 7 ACP + Octadecanoyl-ACP  (cytosol)

69. Fatty acid biosynthesis (n-C18:2)
   14 NADPH + 13 H+ + Acetoacetyl-ACP + 7 Malonyl-acyl-carrierprotein- <=> Octadecynoyl-ACP + 8 H2O + 14 NADP + 7 CO2 + 7 ACP  (cytosol)

70. fatty-acyl-ACP synthase (n-C18:2ACP), mitochondrial
   4 NADPH + 2 O2 + 4 H+ + Malonyl-acyl-carrierprotein- + Palmitoyl-ACP <=> Octadecynoyl-ACP + 5 H2O + 4 NADP + CO2 + ACP  (cytosol)

71. glycerol-3-phosphate acyltransferase (C18:0), EC 2.3.1.15
   H+ + Glycerol-3-phosphate + Octadecanoyl-ACP <=> ACP + 1-octadecanoyl-sn-glycerol 3-phosphate  (cytosol)

72. cardiolipin hydrolase (periplasm, n-C18:0)
   cardiolipin tetraoctadecanoyl + H2O <=> 1,2-dioctadecanoyl-sn-glycerol 3-phosphate + Phosphatidylglycerol dioctadecanoyl  (cytosol)

73. cardiolipin synthase (periplasmic, n-C18:0)
   2 Phosphatidylglycerol dioctadecanoyl <=> cardiolipin tetraoctadecanoyl + Glycerol  (cytosol)

74. CDP-Diacylglycerol pyrophostatase (n-C16:0), EC 3.6.1.26
   CDP-1,2-dihexadecanoylglycerol + H2O <=> CMP + H+ + 1,2-dihexadecanoyl-sn-glycerol 3-phosphate  (cytosol)

75. diacylglycerol kinase (n-C16:0), EC 2.7.1.107
   ATP + 1,2-Diacyl-sn-glycerol dihexadecanoyl <=> ADP + 1,2-dihexadecanoyl-sn-glycerol 3-phosphate  (cytosol)

76. diacylglycerol kinase (n-C14:0), EC 2.7.1.107
   ATP + 1,2-Diacyl-sn-glycerol ditetradecanoyl <=> ADP + 1,2-ditetradecanoyl-sn-glycerol 3-phosphate  (cytosol)

77. Glycerol-3-Phosphate: Acyl-Coa Acyltransferase (16:0), EC 2.3.1.15
   H+ + Glycerol-3-phosphate + Palmitoyl-CoA <=> CoA + 1-hexadecanoyl-sn-glycerol 3-phosphate  (cytosol)

78. L-Aspartate:ammonia ligase (ADP-forming), EC 6.3.1.4
   ATP + NH3 + L-Aspartate => L-Asparagine + ADP + Phosphate + H+  (cytosol)

79. Phosphatidylglycerol synthase (n-C14:0), EC 2.7.8.5
   Glycerol-3-phosphate + CDP-1,2-ditetradecanoylglycerol <=> Phosphatidylglycerophosphate ditetradecanoyl + CMP  (cytosol)

80. rxn01952, EC 3.1.3.-
   H2O + N-Acetylmannosamine 6-phosphate => Phosphate + N-Acetyl-D-mannosamine  (cytosol)

81. palmitoyl-UDP-glucosyltransferase (monoglucosyl)
   1,2-Diacyl-sn-glycerol dihexadecanoyl + UDP-glucose <=> Monoglucosyl-1,2 dipalmitoylglycerol + UDP  (cytosol)

82. palmitoyl-UDP-glucosyltransferase (diglucosyl)
   UDP-glucose + Monoglucosyl-1,2 dipalmitoylglycerol <=> UDP + Diglucosyl-1,2 dipalmitoylglycerol  (cytosol)

83. myristoyl-UDP-glucosyltransferase (monoglucosyl)
   1,2-Diacyl-sn-glycerol ditetradecanoyl + UDP-glucose <=> UDP + Monoglucosyl-1,2 dimyristoylglycerol  (cytosol)

84. myristoyl-UDP-glucosyltransferase (diglucosyl)
   Monoglucosyl-1,2 dimyristoylglycerol + UDP-glucose <=> Diglucosyl-1,2 dimyristoylglycerol + UDP  (cytosol)

85. Peptidoglycan synthesis
   Undecaprenyl-diphospho-N-acetylmuramoyl-(N-acetylglucosamine)-L-alanyl-gamma-D-glutamyl-L-lysyl-D-alanyl-D-alanine + Undecaprenyl-diphospho-N-acetylmuramoyl--N-acetylglucosamine-L-ala-D-glu-meso-2-6-diaminopimeloyl-D-ala-D-ala + 4 ATP + H2O => generic peptidoglycan (mass) + Bactoprenyl diphosphate + 0.5 D-Alanine + 4 ADP + 4 Phosphate  (cytosol)

86. Deoxycytidine kinase, EC 2.7.1.74
   ATP + Deoxycytidine => H+ + dCMP + dGDP  (cytosol)

87. UTP:D-fructose-6-phosphate 1-phosphotransferase, EC 2.7.1.11
   UTP + 6-O-phosphonato-beta-D-fructofuranose <=> UDP + H+ + 1,6-di-O-phosphonato-beta-D-fructofuranose  (cytosol)

88. Sodium Pump, EC 3.6.3.9, 7.2.2.l
   2 K+ [extracellular] + H2O [extracellular] + ATP [cytosol] + 3 Na+ [extracellular] <=> ADP [cytosol] + Phosphate [cytosol] + H+ [cytosol] + 2 K+ [cytosol] + 3 Na+ [cytosol]

89. 4-Aminobenzoate Hydroxylase, EC 1.14.13.27
   O2 + 2 H+ + ABEE + NADH-P-OR-NOP <=> p-Aminophenol + H2O + CO2 + NAD(P)+  (cytosol)

90. Hydrogen Sulfide Nadp Oxidoreductase
   3 H2O + NADP + H2S <=> NADPH + 5 H+ + Sulfite  (cytosol)

91. O3-Acetyl-L-serine acetate-lyase (adding hydrogen sulfide), EC 2.5.1.47, 2.5.1.49
   H2S2O3 + O-Acetyl-L-serine + trdrd <=> Acetate + Sulfite + L-Cysteine + trdox + H+  (cytosol)
   Genes: bbv:HMPREF9228_1042 or bbrc:B7019_0614 or aeq:AEQU_1955

92. Amp,Sulfite:Thioredoxin-Disulfide Oxidoreductase(Adenosine-5'-Phosphosulfate-Forming), EC 1.8.4.10
   APS + trdrd <=> AMP + H+ + Sulfite + trdox  (cytosol)

93. 2'-Deoxyribonucleoside Triphosphate:Oxydized-Thioredoxin 2'-Oxidoreductase, EC 1.17.4.2
   2'-Deoxyribonucleoside triphosphate + H2O + trdox <=> Ribonucleoside triphosphate + trdrd  (cytosol)
   Genes: cace:CACET_c36640

94. O-Succinylhomoserine (Thiol)-Lyase, EC 2.5.1.48
   L-Cysteine + O-Succinyl-L-homoserine => Cystathionine + Succinate + H+  (cytosol)
   Genes: bbrc:B7019_0499

95. RNA transcription
   0.5 CTP + 0.5 UTP + 2 ATP + 0.5 GTP + H2O => RNA transcription + 2 ADP + 2 Phosphate + PPi  (cytosol)

96. DNA replication
   dATP + 0.5 dCTP + TTP + 0.5 dGTP + 4 ATP + H2O => DNA replication + 4 ADP + 4 Phosphate + PPi  (cytosol)

97. mevalonate kinase (gtp)
   GTP + Mevalonic acid <=> GDP + H+ + 5-phosphomevalonate  (cytosol)

98. acyl-CoA dehydrogenase (isovaleryl-CoA), EC 1.3.99.10
   NAD + Isovaleryl-CoA <=> NADH + H+ + Dimethylacryloyl-CoA  (cytosol)

99. rxn11036
   Dimethylacryloyl-CoA + H2O + ATP + CO2 => ADP + Phosphate + 2 H+ + 3-Methylglutaconyl-CoA  (cytosol)